Biosynthesis of secondary metabolites - Phenylobacterium montanum (part 3 of 3)
KEGG pathway caul01110
Organism: Phenylobacterium montanum (Prokaryotes > Bacteria > Alphaproteobacteria > Phenylobacterium)
The steps and any description are KEGG's general ones. This genome's genes are matched to them by orthology.

## Further reactions
  sn-Glycerol 3-phosphate <=> Glycerone phosphate. sn-Glycerol 3-phosphate + FAD <=> Glycerone phosphate + FADH2 (R00848, EC 1.1.5.3). Catalysed by glycerol-3-phosphate dehydrogenase: KCG34_02170.
  sn-Glycerol 3-phosphate <=> 1-Acyl-sn-glycerol 3-phosphate. Acyl phosphate + sn-Glycerol 3-phosphate <=> 1-Acyl-sn-glycerol 3-phosphate + Orthophosphate (R12241, EC 2.3.1.275). Catalysed by acyl phosphate:glycerol-3-phosphate acyltransferase: plsY (KCG34_24735).
  D-Ribulose 5-phosphate <=> D-Xylulose 5-phosphate (R01529, EC 5.1.3.1). Catalysed by ribulose-phosphate 3-epimerase: KCG34_15660.
  2-Polyprenyl-6-methoxyphenol <=> 2-Polyprenyl-6-methoxy-1,4-benzoquinone. 2-Polyprenyl-6-methoxyphenol + Oxygen <=> 2-Polyprenyl-6-methoxy-1,4-benzoquinone + H2O (R08773, EC 1.14.13.-). Catalysed by 2-octaprenyl-6-methoxyphenol hydroxylase: KCG34_14900.
  2-Polyprenyl-6-methoxy-1,4-benzoquinone <=> 2-Polyprenyl-3-methyl-6-methoxy-1,4-benzoquinone. 2-Polyprenyl-6-methoxy-1,4-benzoquinone + S-Adenosyl-L-methionine <=> 2-Polyprenyl-3-methyl-6-methoxy-1,4-benzoquinone + S-Adenosyl-L-homocysteine (R08774). Catalysed by demethylmenaquinone methyltransferase / 2-methoxy-6-polyprenyl-1,4-benzoquinol methylase: ubiE.
  2-Polyprenyl-3-methyl-6-methoxy-1,4-benzoquinone <=> 2-Polyprenyl-3-methyl-5-hydroxy-6-methoxy-1,4-benzoquinone. 2-Polyprenyl-3-methyl-6-methoxy-1,4-benzoquinone + Reduced acceptor + Oxygen <=> 2-Polyprenyl-3-methyl-5-hydroxy-6-methoxy-1,4-benzoquinone + Acceptor + H2O (R08775, EC 1.14.13.-). Catalysed by 3-demethoxyubiquinol 3-hydroxylase: KCG34_13090.
  D-Fructose 6-phosphate <=> D-Fructose 1,6-bisphosphate. ATP + D-Fructose 6-phosphate <=> ADP + D-Fructose 1,6-bisphosphate (R00756, EC 2.7.1.11). Catalysed by 6-phosphofructokinase 2: KCG34_17720.
  D-Fructose 1,6-bisphosphate <=> Glycerone phosphate + D-Glyceraldehyde 3-phosphate (R01068, EC 4.1.2.13). Catalysed by fructose-bisphosphate aldolase, class II: fba (KCG34_16090).
  D-Glyceraldehyde 3-phosphate <=> Glycerone phosphate (R01015, EC 5.3.1.1). Catalysed by triosephosphate isomerase (TIM): KCG34_01210.
  D-Glyceraldehyde 3-phosphate <=> 3-Phospho-D-glyceroyl phosphate. D-Glyceraldehyde 3-phosphate + Orthophosphate + NAD+ <=> 3-Phospho-D-glyceroyl phosphate + NADH + H+ (R01061, EC 1.2.1.12). Catalysed by glyceraldehyde 3-phosphate dehydrogenase (phosphorylating): gap (KCG34_16080).
  D-Glyceraldehyde 3-phosphate + D-Fructose 6-phosphate <=> D-Erythrose 4-phosphate + D-Xylulose 5-phosphate. D-Fructose 6-phosphate + D-Glyceraldehyde 3-phosphate <=> D-Erythrose 4-phosphate + D-Xylulose 5-phosphate (R01067, EC 2.2.1.1). Catalysed by transketolase: tkt (KCG34_02095), tkt (KCG34_16045).
  D-Glyceraldehyde 3-phosphate + Sedoheptulose 7-phosphate <=> D-Xylulose 5-phosphate + D-Ribose 5-phosphate. Sedoheptulose 7-phosphate + D-Glyceraldehyde 3-phosphate <=> D-Ribose 5-phosphate + D-Xylulose 5-phosphate (R01641, EC 2.2.1.1). Catalysed by transketolase: tkt.
  D-Ribose 5-phosphate <=> 5-Phospho-alpha-D-ribose 1-diphosphate. ATP + D-Ribose 5-phosphate <=> AMP + 5-Phospho-alpha-D-ribose 1-diphosphate (R01049, EC 2.7.6.1). Catalysed by ribose-phosphate pyrophosphokinase: KCG34_02110, KCG34_19720.
  D-Ribose 5-phosphate <=> D-Ribulose 5-phosphate (R01056, EC 5.3.1.6). Catalysed by ribose 5-phosphate isomerase A: rpiA (KCG34_00275).
  D-Glyceraldehyde 3-phosphate + Sedoheptulose 7-phosphate <=> D-Erythrose 4-phosphate + D-Fructose 6-phosphate. Sedoheptulose 7-phosphate + D-Glyceraldehyde 3-phosphate <=> D-Erythrose 4-phosphate + D-Fructose 6-phosphate (R08575, EC 2.2.1.2). Catalysed by transaldolase / glucose-6-phosphate isomerase: KCG34_21810.
  D-Fructose 6-phosphate <=> D-Fructose 1,6-bisphosphate. D-Fructose 1,6-bisphosphate + H2O <=> D-Fructose 6-phosphate + Orthophosphate (R00762, EC 3.1.3.11). Catalysed by fructose-1,6-bisphosphatase II / sedoheptulose-1,7-bisphosphatase: glpX (KCG34_03455).
  2-Oxoadipate <=> Glutaryl-CoA. 2-Oxoadipate + CoA + NAD+ <=> Glutaryl-CoA + CO2 + NADH + H+ (R01933, EC 1.2.1.-). Catalysed by dihydrolipoyl dehydrogenase: lpdA, KCG34_17240; 2-oxoglutarate dehydrogenase E2 component (dihydrolipoamide succinyltransferase): odhB.
  Indole <=> L-Tryptophan. L-Serine + Indole <=> L-Tryptophan + H2O (R00674, EC 4.2.1.20). Catalysed by tryptophan synthase alpha chain: trpA; tryptophan synthase beta chain: trpB.
  Shikimate <=> 3-Dehydroshikimate. Shikimate + PQQ <=> 3-Dehydroshikimate + PQQH2 (R02415, EC 1.1.5.8). Catalysed by quinate dehydrogenase (quinone): KCG34_16830.
  Agmatine <=> Putrescine. Agmatine + H2O <=> Putrescine + Urea (R01157, EC 3.5.3.11). Catalysed by agmatinase: KCG34_03410.
  Agmatine <=> N-Carbamoylputrescine. Agmatine + H2O <=> N-Carbamoylputrescine + Ammonia (R01416, EC 3.5.3.12). Catalysed by agmatine deiminase: KCG34_12895.
  Propanoyl-CoA <=> (S)-Methylmalonyl-CoA. ATP + Propanoyl-CoA + HCO3- <=> ADP + Orthophosphate + (S)-Methylmalonyl-CoA (R01859, EC 6.4.1.3). Catalysed by propionyl-CoA carboxylase alpha subunit: KCG34_07465; propionyl-CoA carboxylase beta subunit: KCG34_25005.
  Prephenate <=> 3-(4-Hydroxyphenyl)pyruvate. Prephenate + NAD+ <=> 3-(4-Hydroxyphenyl)pyruvate + CO2 + NADH + H+ (R01728, EC 1.3.1.12). Catalysed by cyclohexadieny/prephenate dehydrogenase: KCG34_17810.
  Isocitrate <=> Oxalosuccinate. Isocitrate + NADP+ <=> Oxalosuccinate + NADPH + H+ (R01899, EC 1.1.1.42). Catalysed by isocitrate dehydrogenase: KCG34_22515.
  Oxalosuccinate <=> 2-Oxoglutarate. Oxalosuccinate <=> 2-Oxoglutarate + CO2 (R00268, EC 1.1.1.42). Catalysed by isocitrate dehydrogenase: KCG34_22515.
  (S)-Malate <=> Fumarate. (S)-Malate <=> Fumarate + H2O (R01082, EC 4.2.1.2). Catalysed by fumarate hydratase, class II: fumC (KCG34_09235).
  D-Glucose 1-phosphate <=> alpha-D-Glucose 6-phosphate (R00959, EC 5.4.2.2). Catalysed by phosphomannomutase / phosphoglucomutase: KCG34_16985.
  alpha-D-Glucose 6-phosphate <=> beta-D-Glucose 6-phosphate (R02739, EC 5.3.1.9). Catalysed by transaldolase / glucose-6-phosphate isomerase: KCG34_21810.
  beta-D-Glucose 6-phosphate <=> D-Glucono-1,5-lactone 6-phosphate. beta-D-Glucose 6-phosphate + NADP+ <=> D-Glucono-1,5-lactone 6-phosphate + NADPH + H+ (R02736, EC 1.1.1.363, 1.1.1.49). Catalysed by glucose-6-phosphate 1-dehydrogenase: zwf (KCG34_02390).
  D-Glucono-1,5-lactone 6-phosphate <=> 6-Phospho-D-gluconate. D-Glucono-1,5-lactone 6-phosphate + H2O <=> 6-Phospho-D-gluconate (R02035, EC 3.1.1.31). Catalysed by 6-phosphogluconolactonase: pgl (KCG34_02385).
  beta-D-Glucose 6-phosphate <=> D-Glucono-1,5-lactone 6-phosphate. beta-D-Glucose 6-phosphate + NAD+ <=> D-Glucono-1,5-lactone 6-phosphate + NADH + H+ (R10907, EC 1.1.1.363). Catalysed by glucose-6-phosphate 1-dehydrogenase: zwf.
  alpha-D-Glucose 6-phosphate <=> beta-D-Fructose 6-phosphate (R02740, EC 5.3.1.9). Catalysed by transaldolase / glucose-6-phosphate isomerase: KCG34_21810.
  alpha-D-Glucose 6-phosphate <=> D-Fructose 6-phosphate (R13199, EC 5.3.1.9). Catalysed by transaldolase / glucose-6-phosphate isomerase: KCG34_21810.
  D-Glucose 1-phosphate <=> D-Glucose 6-phosphate (R08639, EC 5.4.2.2). Catalysed by phosphomannomutase / phosphoglucomutase: KCG34_16985.
  D-Glucose 6-phosphate <=> D-Glucose. ATP + D-Glucose <=> ADP + D-Glucose 6-phosphate (R00299, EC 2.7.1.2). Catalysed by glucokinase: glk (KCG34_15965).
  D-Glucono-1,5-lactone <=> D-Gluconic acid. D-Glucono-1,5-lactone + H2O <=> D-Gluconic acid (R01519, EC 3.1.1.17). Catalysed by gluconolactonase: KCG34_09140, KCG34_10385, KCG34_10415.
  D-Gluconic acid <=> 6-Phospho-D-gluconate. ATP + D-Gluconic acid <=> ADP + 6-Phospho-D-gluconate (R01737, EC 2.7.1.12). Catalysed by gluconokinase: KCG34_10370.
  D-Glucose <=> D-Glucono-1,5-lactone. D-Glucose + Ubiquinone <=> D-Glucono-1,5-lactone + Ubiquinol (R06620, EC 1.1.5.2). Catalysed by quinoprotein glucose dehydrogenase: KCG34_02715.
  D-Glucose 6-phosphate <=> D-Fructose 6-phosphate (R00771, EC 5.3.1.9). Catalysed by transaldolase / glucose-6-phosphate isomerase: KCG34_21810.
  1D-myo-Inositol 3-phosphate <=> myo-Inositol. 1D-myo-Inositol 3-phosphate + H2O <=> myo-Inositol + Orthophosphate (R01187, EC 3.1.3.25). Catalysed by myo-inositol-1(or 4)-monophosphatase: KCG34_16705, KCG34_19400.
  alpha,alpha-Trehalose <=> D-Glucose. alpha,alpha-Trehalose + Orthophosphate <=> D-Glucose + beta-D-Glucose 1-phosphate (R02727, EC 2.4.1.64). Catalysed by alpha,alpha-trehalose phosphorylase: pgmB (KCG34_23015).
  L-Homoserine <=> O-Succinyl-L-homoserine. Succinyl-CoA + L-Homoserine <=> CoA + O-Succinyl-L-homoserine (R01777, EC 2.3.1.46). Catalysed by homoserine O-acetyltransferase/O-succinyltransferase: KCG34_13245, KCG34_15545; homoserine O-succinyltransferase/O-acetyltransferase: KCG34_22955, KCG34_24830.
  Succinate <=> Succinyl-CoA. ATP + Succinate + CoA <=> ADP + Orthophosphate + Succinyl-CoA (R00405, EC 6.2.1.5). Catalysed by succinyl-CoA synthetase alpha subunit: sucD (KCG34_17210); succinyl-CoA synthetase beta subunit: sucC (KCG34_17205).
  Succinate <=> Fumarate. Quinone + Succinate <=> Hydroquinone + Fumarate (R02164, EC 1.3.5.1). Catalysed by succinate dehydrogenase flavoprotein subunit: KCG34_17355; succinate dehydrogenase iron-sulfur subunit: KCG34_17360; succinate dehydrogenase cytochrome b subunit: sdhC (KCG34_17345); succinate dehydrogenase membrane anchor subunit: sdhD (KCG34_17350).
  L-Threonine <=> Glycine. L-Threonine <=> Glycine + Acetaldehyde (R00751, EC 4.1.2.48). Catalysed by threonine aldolase: KCG34_19300.
  L-Threonine <=> 2-Oxobutanoate. L-Threonine <=> 2-Oxobutanoate + Ammonia (R00996, EC 4.3.1.19). Catalysed by threonine dehydratase: KCG34_00110, KCG34_08880, KCG34_14245.
  (+)-Linalool <=> (6E)-8-Hydroxylinalool. (+)-Linalool + [Reduced NADPH---hemoprotein reductase] + Oxygen <=> (6E)-8-Hydroxylinalool + [Oxidized NADPH---hemoprotein reductase] + H2O (R09922, EC 1.14.14.84). Catalysed by linalool 8-monooxygenase: KCG34_08930.
  (6E)-8-Hydroxylinalool <=> (6E)-8-Oxolinalool. (6E)-8-Hydroxylinalool + [Reduced NADPH---hemoprotein reductase] + Oxygen <=> (6E)-8-Oxolinalool + [Oxidized NADPH---hemoprotein reductase] + 2 H2O (R09924, EC 1.14.14.84). Catalysed by linalool 8-monooxygenase: KCG34_08930.
  (-)-Linalool <=> (6E)-8-Hydroxylinalool. (-)-Linalool + [Reduced NADPH---hemoprotein reductase] + Oxygen <=> (6E)-8-Hydroxylinalool + [Oxidized NADPH---hemoprotein reductase] + H2O (R09923, EC 1.14.14.84). Catalysed by linalool 8-monooxygenase: KCG34_08930.
  Penicillin <=> 6-Aminopenicillanate. Penicillin + H2O <=> Carboxylate + 6-Aminopenicillanate (R02170, EC 3.5.1.11). Catalysed by penicillin G amidase: KCG34_20380.
  Penicillin <=> Penicilloic acid. Penicillin + H2O <=> Penicilloic acid (R06363, EC 3.5.2.6). Catalysed by beta-lactamase class A: bla (KCG34_09335).
  Fe-coproporphyrin III <=> Coproporphyrin III. Fe-coproporphyrin III + 2 H+ <=> Coproporphyrin III + Fe2+ (R11329, EC 4.99.1.9). Catalysed by protoporphyrin/coproporphyrin ferrochelatase: hemH.
  Aminofructose 6-phosphate <=> Iminoerythrose 4-phosphate. Aminofructose 6-phosphate + D-Ribose 5-phosphate <=> Iminoerythrose 4-phosphate + Sedoheptulose 7-phosphate (R06590, EC 2.2.1.1). Catalysed by transketolase: tkt.
  AMP <=> ADP. ATP + AMP <=> 2 ADP (R00127, EC 2.7.4.3). Catalysed by adenylate kinase: KCG34_00580.
  IMP <=> 1-(5'-Phosphoribosyl)-5-formamido-4-imidazolecarboxamide. IMP + H2O <=> 1-(5'-Phosphoribosyl)-5-formamido-4-imidazolecarboxamide (R01127, EC 3.5.4.10). Catalysed by phosphoribosylaminoimidazolecarboxamide formyltransferase / IMP cyclohydrolase: purH (KCG34_15650).
  IMP <=> Xanthosine 5'-phosphate. IMP + NAD+ + H2O <=> Xanthosine 5'-phosphate + NADH + H+ (R01130, EC 1.1.1.205). Catalysed by IMP dehydrogenase: guaB (KCG34_02685).
  Xanthosine 5'-phosphate <=> Xanthine. Xanthosine 5'-phosphate + Diphosphate <=> Xanthine + 5-Phospho-alpha-D-ribose 1-diphosphate (R02142, EC 2.4.2.8). Catalysed by hypoxanthine phosphoribosyltransferase: KCG34_17860.
  Xanthosine 5'-phosphate <=> Xanthosine. Xanthosine 5'-phosphate + H2O <=> Xanthosine + Orthophosphate (R02719, EC 3.1.3.5). Catalysed by 5'/3'-nucleotidase: surE (KCG34_00450).
  L-Asparagine <=> L-Aspartate. L-Asparagine + H2O <=> L-Aspartate + Ammonia (R00485, EC 3.5.1.1). Catalysed by L-asparaginase: KCG34_06005; L-asparaginase / beta-aspartyl-peptidase: KCG34_20305.
  Sulfate <=> Adenylyl sulfate. ATP + Sulfate <=> Diphosphate + Adenylyl sulfate (R00529, EC 2.7.7.4). Catalysed by bifunctional enzyme CysN/CysC: cysN (KCG34_00005), cysN (KCG34_03955); sulfate adenylyltransferase subunit 2: cysD (KCG34_00010), cysD (KCG34_03950).
  N-Acetylornithine <=> L-Ornithine. N-Acetylornithine + H2O <=> Acetate + L-Ornithine (R00669, EC 3.5.1.16). Catalysed by acetylornithine deacetylase: argE (KCG34_18680).
  Ethanol <=> Acetaldehyde. Ethanol + NAD+ <=> Acetaldehyde + NADH + H+ (R00754, EC 1.1.1.1). Catalysed by S-(hydroxymethyl)glutathione dehydrogenase / alcohol dehydrogenase: KCG34_02395, KCG34_17540; alcohol dehydrogenase, propanol-preferring: KCG34_22360.
  5-Phosphoribosylamine <=> 5-Phospho-alpha-D-ribose 1-diphosphate. 5-Phosphoribosylamine + Diphosphate + L-Glutamate <=> L-Glutamine + 5-Phospho-alpha-D-ribose 1-diphosphate + H2O (R01072, EC 2.4.2.14). Catalysed by amidophosphoribosyltransferase: KCG34_02785.
  L-Leucine <=> 4-Methyl-2-oxopentanoate. L-Leucine + H2O + NAD+ <=> 4-Methyl-2-oxopentanoate + Ammonia + NADH + H+ (R01088, EC 1.4.1.9). Catalysed by leucine dehydrogenase: KCG34_07595.
  L-Leucine <=> 4-Methyl-2-oxopentanoate. L-Leucine + 2-Oxoglutarate <=> 4-Methyl-2-oxopentanoate + L-Glutamate (R01090, EC 2.6.1.42). Catalysed by branched-chain amino acid aminotransferase: KCG34_00200, KCG34_24950.
  Butanoyl-CoA <=> Crotonoyl-CoA. Butanoyl-CoA + FAD <=> FADH2 + Crotonoyl-CoA (R01175, EC 1.3.8.7). Catalysed by acyl-CoA dehydrogenase: KCG34_04475, KCG34_05200, KCG34_09435, KCG34_11130, KCG34_12690, KCG34_14595, KCG34_21395, KCG34_24885, KCG34_25235.
  alpha-D-Glucose <=> beta-D-Glucose (R01602, EC 5.1.3.3). Catalysed by aldose 1-epimerase: KCG34_10905, KCG34_25100.
  beta-D-Glucose <=> beta-D-Glucose 6-phosphate. ATP + beta-D-Glucose <=> ADP + beta-D-Glucose 6-phosphate (R01600, EC 2.7.1.2). Catalysed by glucokinase: glk.
  Apo-[acyl-carrier protein] <=> Acyl-carrier protein. CoA + Apo-[acyl-carrier protein] <=> Adenosine 3',5'-bisphosphate + Acyl-carrier protein (R01625, EC 2.7.8.7). Catalysed by holo-[acyl-carrier protein] synthase: KCG34_03805.
  alpha-D-Glucose <=> alpha-D-Glucose 6-phosphate. ATP + alpha-D-Glucose <=> ADP + alpha-D-Glucose 6-phosphate (R01786, EC 2.7.1.2). Catalysed by glucokinase: glk.
  N-Acetylornithine <=> N-Acetyl-L-glutamate 5-semialdehyde. N-Acetylornithine + 2-Oxoglutarate <=> N-Acetyl-L-glutamate 5-semialdehyde + L-Glutamate (R02283, EC 2.6.1.11). Catalysed by acetylornithine/N-succinyldiaminopimelate aminotransferase: KCG34_18985.
  Prunasin <=> Mandelonitrile. Prunasin + H2O <=> Mandelonitrile + D-Glucose (R02558, EC 3.2.1.21). Catalysed by beta-glucosidase: KCG34_03265, KCG34_04100, KCG34_07125, KCG34_08010, KCG34_10435, KCG34_10915, KCG34_11005, KCG34_12475, KCG34_25130; beta-glucosidase: KCG34_05535, KCG34_07090.
  Prunasin <=> Amygdalin. Prunasin + D-Glucose <=> Amygdalin + H2O (R02985, EC 3.2.1.21). Catalysed by beta-glucosidase: KCG34_03265, KCG34_04100, KCG34_07125, KCG34_08010, KCG34_10435, KCG34_10915, KCG34_11005, KCG34_12475, KCG34_25130; beta-glucosidase: KCG34_05535, KCG34_07090.
  (S)-3-Hydroxybutanoyl-CoA <=> Crotonoyl-CoA. (S)-3-Hydroxybutanoyl-CoA <=> Crotonoyl-CoA + H2O (R03026, EC 4.2.1.17). Catalysed by enoyl-CoA hydratase: KCG34_23650.
  (S)-2-Methylbutanoyl-CoA <=> 2-Methylbut-2-enoyl-CoA. (S)-2-Methylbutanoyl-CoA + Acceptor <=> 2-Methylbut-2-enoyl-CoA + Reduced acceptor (R03172, EC 1.3.8.7). Catalysed by acyl-CoA dehydrogenase: KCG34_04475, KCG34_05200, KCG34_09435, KCG34_11130, KCG34_12690, KCG34_14595, KCG34_21395, KCG34_24885, KCG34_25235.
  Links (S)-2-Methylbutanoyl-CoA and CoA. (S)-2-Methylbutanoyl-CoA + Enzyme N6-(dihydrolipoyl)lysine <=> CoA + [Dihydrolipoyllysine-residue (2-methylpropanoyl)transferase] S-(2-methylbutanoyl)dihydrolipoyllysine (R03174, EC 2.3.1.168). Catalysed by 2-oxoisovalerate dehydrogenase E2 component (dihydrolipoyl transacylase): KCG34_24110.
  (S,S)-Butane-2,3-diol <=> (S)-Acetoin. (S,S)-Butane-2,3-diol + NAD+ <=> (S)-Acetoin + NADH + H+ (R03707, EC 1.1.1.76). Catalysed by meso-butanediol dehydrogenase / (S,S)-butanediol dehydrogenase / diacetyl reductase: KCG34_08920.
  5-Phosphoribosylamine <=> 5'-Phosphoribosylglycinamide. ATP + 5-Phosphoribosylamine + Glycine <=> ADP + Orthophosphate + 5'-Phosphoribosylglycinamide (R04144, EC 6.3.4.13). Catalysed by phosphoribosylamine---glycine ligase: purD (KCG34_19360).
  5'-Phosphoribosylglycinamide <=> 5'-Phosphoribosyl-N-formylglycinamide. 10-Formyltetrahydrofolate + 5'-Phosphoribosylglycinamide <=> Tetrahydrofolate + 5'-Phosphoribosyl-N-formylglycinamide (R04325, EC 2.1.2.2). Catalysed by phosphoribosylglycinamide formyltransferase 1: KCG34_00660.
  5'-Phosphoribosyl-N-formylglycinamide <=> 2-(Formamido)-N1-(5'-phosphoribosyl)acetamidine. ATP + 5'-Phosphoribosyl-N-formylglycinamide + L-Glutamine + H2O <=> ADP + Orthophosphate + 2-(Formamido)-N1-(5'-phosphoribosyl)acetamidine + L-Glutamate (R04463, EC 6.3.5.3). Catalysed by phosphoribosylformylglycinamidine synthase subunit PurS: purS (KCG34_22585); phosphoribosylformylglycinamidine synthase subunit PurQ / glutaminase: purQ; phosphoribosylformylglycinamidine synthase subunit PurL: purL (KCG34_22630).
  2-(Formamido)-N1-(5'-phosphoribosyl)acetamidine <=> Aminoimidazole ribotide. ATP + 2-(Formamido)-N1-(5'-phosphoribosyl)acetamidine <=> ADP + Orthophosphate + Aminoimidazole ribotide (R04208, EC 6.3.3.1). Catalysed by phosphoribosylformylglycinamidine cyclo-ligase: KCG34_00665.
  Aminoimidazole ribotide <=> 5-Carboxyamino-1-(5-phospho-D-ribosyl)imidazole. ATP + Aminoimidazole ribotide + HCO3- <=> ADP + Orthophosphate + 5-Carboxyamino-1-(5-phospho-D-ribosyl)imidazole (R07404, EC 6.3.4.18). Catalysed by 5-(carboxyamino)imidazole ribonucleotide synthase: KCG34_18550.
  5-Carboxyamino-1-(5-phospho-D-ribosyl)imidazole <=> 1-(5-Phospho-D-ribosyl)-5-amino-4-imidazolecarboxylate (R07405, EC 5.4.99.18). Catalysed by 5-(carboxyamino)imidazole ribonucleotide mutase: purE (KCG34_18545).
  1-(5-Phospho-D-ribosyl)-5-amino-4-imidazolecarboxylate <=> 1-(5'-Phosphoribosyl)-5-amino-4-(N-succinocarboxamide)-imidazole. ATP + 1-(5-Phospho-D-ribosyl)-5-amino-4-imidazolecarboxylate + L-Aspartate <=> ADP + Orthophosphate + 1-(5'-Phosphoribosyl)-5-amino-4-(N-succinocarboxamide)-imidazole (R04591, EC 6.3.2.6). Catalysed by phosphoribosylaminoimidazole-succinocarboxamide synthase: KCG34_17670, KCG34_22580.
  1-(5'-Phosphoribosyl)-5-amino-4-(N-succinocarboxamide)-imidazole <=> 1-(5'-Phosphoribosyl)-5-amino-4-imidazolecarboxamide. 1-(5'-Phosphoribosyl)-5-amino-4-(N-succinocarboxamide)-imidazole <=> Fumarate + 1-(5'-Phosphoribosyl)-5-amino-4-imidazolecarboxamide (R04559, EC 4.3.2.2). Catalysed by adenylosuccinate lyase: KCG34_22555.
  1-(5'-Phosphoribosyl)-5-amino-4-imidazolecarboxamide <=> 1-(5'-Phosphoribosyl)-5-formamido-4-imidazolecarboxamide. 10-Formyltetrahydrofolate + 1-(5'-Phosphoribosyl)-5-amino-4-imidazolecarboxamide <=> Tetrahydrofolate + 1-(5'-Phosphoribosyl)-5-formamido-4-imidazolecarboxamide (R04560, EC 2.1.2.3). Catalysed by phosphoribosylaminoimidazolecarboxamide formyltransferase / IMP cyclohydrolase: purH.
  (2S,3S)-3-Hydroxy-2-methylbutanoyl-CoA <=> 2-Methylbut-2-enoyl-CoA. (2S,3S)-3-Hydroxy-2-methylbutanoyl-CoA <=> 2-Methylbut-2-enoyl-CoA + H2O (R04204, EC 4.2.1.17). Catalysed by enoyl-CoA hydratase: KCG34_23650.
  2-Octaprenyl-6-methoxy-1,4-benzoquinone <=> 2-Octaprenyl-3-methyl-6-methoxy-1,4-benzoquinone. 2-Octaprenyl-6-methoxy-1,4-benzoquinone + S-Adenosyl-L-methionine <=> 2-Octaprenyl-3-methyl-6-methoxy-1,4-benzoquinone + S-Adenosyl-L-homocysteine (R04990). Catalysed by demethylmenaquinone methyltransferase / 2-methoxy-6-polyprenyl-1,4-benzoquinol methylase: ubiE.
  2-Octaprenyl-3-methyl-5-hydroxy-6-methoxy-1,4-benzoquinone <=> Ubiquinone-8. 2-Octaprenyl-3-methyl-5-hydroxy-6-methoxy-1,4-benzoquinone + S-Adenosyl-L-methionine <=> Ubiquinone-8 + S-Adenosyl-L-homocysteine (R05614, EC 2.1.1.64). Catalysed by 2-polyprenyl-6-hydroxyphenyl methylase / 3-demethylubiquinone-9 3-methyltransferase: ubiG.
  Diplopterol <=> Squalene. Squalene + H2O <=> Diplopterol (R07323, EC 4.2.1.129). Catalysed by squalene-hopene/tetraprenyl-beta-curcumene cyclase: shc (KCG34_08815).
  meso-2,3-Butanediol <=> (R)-Acetoin. meso-2,3-Butanediol + NAD+ <=> (R)-Acetoin + NADH + H+ (R10505, EC 1.1.1.-). Catalysed by meso-butanediol dehydrogenase / (S,S)-butanediol dehydrogenase / diacetyl reductase: KCG34_08920.
  UDP-glucose <=> D-Glucose 1-phosphate. UTP + D-Glucose 1-phosphate <=> Diphosphate + UDP-glucose (R00289, EC 2.7.7.9). Catalysed by UTP--glucose-1-phosphate uridylyltransferase: KCG34_16990.
  D-Fructose <=> D-Fructose 6-phosphate. ATP + D-Fructose <=> ADP + D-Fructose 6-phosphate (R00760, EC 2.7.1.4). Catalysed by fructokinase: KCG34_03250, KCG34_24660.
  Sucrose <=> D-Fructose. Sucrose + H2O <=> D-Fructose + D-Glucose (R00801, EC 3.2.1.20). Catalysed by alpha-glucosidase: KCG34_05890, KCG34_18895, KCG34_19605, KCG34_23860.
  UDP-glucose <=> alpha,alpha'-Trehalose 6-phosphate. UDP-glucose + alpha-D-Glucose 6-phosphate <=> UDP + alpha,alpha'-Trehalose 6-phosphate (R02737, EC 2.4.1.15). Catalysed by trehalose 6-phosphate synthase: KCG34_02735.
  alpha,alpha'-Trehalose 6-phosphate <=> alpha,alpha-Trehalose. alpha,alpha'-Trehalose 6-phosphate + H2O <=> alpha,alpha-Trehalose + Orthophosphate (R02778, EC 3.1.3.12). Catalysed by trehalose 6-phosphate phosphatase: otsB (KCG34_02730).
  (S)-3-Methyl-2-oxopentanoic acid + Enzyme N6-(lipoyl)lysine <=> [Dihydrolipoyllysine-residue (2-methylpropanoyl)transferase] S-(2-methylbutanoyl)dihydrolipoyllysine + CO2 (R04225, EC 1.2.4.4). Catalysed by 2-oxoisovalerate dehydrogenase E1 component subunit alpha: KCG34_24100; 2-oxoisovalerate dehydrogenase E1 component subunit beta: KCG34_24105; 2-oxoisovalerate dehydrogenase E1 component: KCG34_13715.
  Prephytoene diphosphate <=> all-trans-Phytoene + Diphosphate (R07270, EC 2.5.1.32). Catalysed by 15-cis-phytoene synthase: KCG34_23570.
  Enzyme N6-(dihydrolipoyl)lysine + NAD+ <=> Enzyme N6-(lipoyl)lysine + NADH + H+ (R07618, EC 1.8.1.4). Catalysed by dihydrolipoyl dehydrogenase: lpdA, KCG34_17240.

## Other genes on the map
  KCG34_24150: pyruvate, phosphate dikinase [K01006; EC 2.7.9.1]
  plsX (KCG34_03545): phosphate acyltransferase PlsX [K03621; EC 2.3.1.274]
  aguB (KCG34_12890): N-carbamoylputrescine amidase [K12251; EC 3.5.1.53]

## Modules complete in this genome
  Valine/isoleucine biosynthesis, pyruvate => valine / 2-oxobutanoate => isoleucine (M00019)
  Cysteine biosynthesis, serine => cysteine (M00021)
  Shikimate pathway, phosphoenolpyruvate + erythrose-4P => chorismate (M00022)
  Tryptophan biosynthesis, chorismate => tryptophan (M00023)
  Glyoxylate cycle (M00012)
  Threonine biosynthesis, aspartate => homoserine => threonine (M00018)
  Leucine biosynthesis, 2-oxoisovalerate => 2-oxoisocaproate (M00432)
  dTDP-L-Rha biosynthesis, Glc-1P => dTDP-L-Rha (M00793)

## Related pathways
  Glycolysis / Gluconeogenesis; Citrate cycle (TCA cycle); Pentose phosphate pathway; Ascorbate and aldarate metabolism; Ubiquinone and other terpenoid-quinone biosynthesis; Arginine biosynthesis; Purine metabolism; Alanine, aspartate and glutamate metabolism; Glycine, serine and threonine metabolism; Monobactam biosynthesis; Cysteine and methionine metabolism; Valine, leucine and isoleucine degradation; Valine, leucine and isoleucine biosynthesis; Lysine biosynthesis; Penicillin and cephalosporin biosynthesis; Carbapenem biosynthesis; Histidine metabolism; Tryptophan metabolism; Phenylalanine, tyrosine and tryptophan biosynthesis; Novobiocin biosynthesis; Phosphonate and phosphinate metabolism; Cyanoamino acid metabolism; Starch and sucrose metabolism; Streptomycin biosynthesis; Polyketide sugar unit biosynthesis; Acarbose and validamycin biosynthesis; Glycerophospholipid metabolism; Glyoxylate and dicarboxylate metabolism; Butanoate metabolism; Riboflavin metabolism; Pantothenate and CoA biosynthesis; Porphyrin metabolism; Terpenoid backbone biosynthesis; Carotenoid biosynthesis; Sesquiterpenoid and triterpenoid biosynthesis; Biosynthesis of various alkaloids; Biosynthesis of various plant secondary metabolites; Biosynthesis of ansamycins
